CC (cumbof/muODE): PYR-TO-BUT-NADPH
Organism: an organism or community that the file does not name
3 reactions and 1 gene.

reaction | equation | compartment | EC | gene rule | PMID
rxn01452_c0: (S)-3-Hydroxybutanoyl-CoA:NADP+ oxidoreductase | H+ + NADPH + Acetoacetyl-CoA → NADP + (S)-3-Hydroxybutyryl-CoA | cytosol | 1.1.1.157 | CP102277_1_859 | -
rxn03861_c0: (S)-3-Hydroxybutanoyl-CoA:NADP+ oxidoreductase | 2 H+ + NADPH + Acetoacetyl-CoA → NADP + 3-Hydroxybutanoyl-CoA | cytosol | 1.1.1.157 | CP102277_1_859 | -
rxn04750_c0: (S)-3-hydroxyacyl-CoA:NAD+ oxidoreductase | H+ + NADH + 3-Oxoadipyl-CoA → NAD + (3S)-3-Hydroxyadipyl-CoA | cytosol | 1.1.1.35 | CP102277_1_859 | -